De Novo Triacylglycerol Biosynthesis TG(20:0/i-20:0/a-25:0) (SMP0034318, PW035220)

Organism: Homo sapiens
Category: Metabolite Pathway / Metabolic

Reactions and transport:
1. NADH + Dihydroxyacetone phosphate + Hydrogen Ion => NAD + Glycerol 3-phosphate; catalysed by Glycerol-3-phosphate dehydrogenase [NAD(+)], cytoplasmic (GPD1)
2. Eicosanoyl-CoA + Glycerol 3-phosphate => Coenzyme A + LPA(20:0/0:0); catalysed by Glycerol-3-phosphate acyltransferase 1, mitochondrial (GPAM)
3. LPA(20:0/0:0) + Isoeicosanoyl-CoA => Coenzyme A + PA(20:0/i-20:0); catalysed by 1-acyl-sn-glycerol-3-phosphate acyltransferase alpha (AGPAT1)
4. Water + PA(20:0/i-20:0) => DG(20:0/i-20:0/0:0) + Phosphate; catalysed by Phosphatidate phosphatase LPIN1 (LPIN1)
5. Anteisopentacosanoyl-CoA + DG(20:0/i-20:0/0:0) => Coenzyme A + TG(20:0/i-20:0/a-25:0); catalysed by Diacylglycerol O-acyltransferase 1 (DGAT1)

Linked pathways:
Glycolysis via Dihydroxyacetone phosphate

Proteins:
Glycerol-3-phosphate acyltransferase 1, mitochondrial (GPAM, Q9HCL2); Glycerol-3-phosphate dehydrogenase [NAD(+)], cytoplasmic (GPD1, P21695); 1-acyl-sn-glycerol-3-phosphate acyltransferase alpha (AGPAT1, Q99943); Diacylglycerol O-acyltransferase 1 (DGAT1, O75907); Phosphatidate phosphatase LPIN1 (LPIN1, Q14693)

Metabolites:
Anteisopentacosanoyl-CoA; Coenzyme A; DG(20:0/i-20:0/0:0); Dihydroxyacetone phosphate; Eicosanoyl-CoA; Glycerol 3-phosphate; Hydrogen Ion; Isoeicosanoyl-CoA; LPA(20:0/0:0); NAD; NADH; PA(20:0/i-20:0); Phosphate; TG(20:0/i-20:0/a-25:0); Water

Summary:
A triglyceride (TG, triacylglycerol, TAG, or triacylglyceride) is an ester derived from glycerol and three fatty acids. Triglycerides are the main constituents of body fat in humans and other animals, as well as vegetable fat. They are also present in the blood to enable the bidirectional transference of adipose fat and blood glucose from the liver, and are a major component of human skin oils. (Wikipedia) De novo biosynthesis of triglycerides is also known as the phosphatidic acid pathway, and it is mainly associated with the liver and adipose tissue. All membrane-localized enzymes are coloured dark green in the image. First, dihydroxyacetone phosphate (or glycerone phosphate) from glycolysis is used by the cytosolic enzyme glycerol-3-phosphate dehydrogenase [NAD(+)] to synthesize sn-glycerol 3-phosphate. Second, the mitochondrial outer membrane enzyme glycerol-3-phosphate acyltransferase esterifies an acyl-group to the sn-1 position of sn-glycerol 3-phosphate to form 1-acyl-sn-glycerol 3-phosphate (lysophosphatidic acid or LPA). The next three steps are localized to the endoplasmic reticulum membrane. The enzyme 1-acyl-sn-glycerol-3-phosphate acyltransferase converts LPA into phosphatidic acid (1,2-diacyl-sn-glycerol 3-phosphate) by esterifying an acyl-group to the sn-2 position of the glycerol backbone. Next, magnesium-dependent phosphatidate phosphatase catalyzes the conversion of phosphatidic acid into diacylglycerol. Last, the enzyme diacylglycerol O-acyltransferase synthesizes triacylglycerol from diacylglycerol and a fatty acyl-CoA.

References:
PMID 18238778, PMID 21873652, PMID 16214399, PMID 8944226, PMID 24549054, PMID 7772607, PMID 14702039, PMID 17974005